Model Exported from COBRA Toolbox (hongzhonglu/yeast_GEM_multi_omics_analysis): Glycerophospholipid metabolism (part 3 of 3)
Organism: Saccharomyces cerevisiae S288C
296 reactions and 21 genes.

reaction | equation | compartment | EC | gene rule | PMID
MLCL (1-16:0, 2-18:1, 4-18:1):PC (1-16:0, 2-16:1) acyltransferase, mitochondrial membrane | monolysocardiolipin (1-16:0, 2-18:1, 4-18:1) + phosphatidylcholine (1-16:0, 2-16:1) <=> cardiolipin (1-16:0, 2-18:1, 3-16:1, 4-18:1) + 1-acylglycerophosphocholine (16:0) | cytoplasm | - | TAZ1 | -
MLCL (1-16:0, 2-18:1, 4-18:1):PC (1-16:1, 2-16:1) acyltransferase, mitochondrial membrane | monolysocardiolipin (1-16:0, 2-18:1, 4-18:1) + phosphatidylcholine (1-16:1, 2-16:1) <=> cardiolipin (1-16:0, 2-18:1, 3-16:1, 4-18:1) + 1-acylglycerophosphocholine (16:1) | cytoplasm | - | TAZ1 | -
MLCL (1-16:0, 2-18:1, 4-18:1):PC (1-18:1, 2-16:1) acyltransferase, mitochondrial membrane | monolysocardiolipin (1-16:0, 2-18:1, 4-18:1) + phosphatidylcholine (1-18:1, 2-16:1) <=> cardiolipin (1-16:0, 2-18:1, 3-16:1, 4-18:1) + 1-acylglycerophosphocholine (18:1) | cytoplasm | - | TAZ1 | -
MLCL (1-16:0, 2-18:1, 4-18:1):PC (1-18:1, 2-18:1) acyltransferase, mitochondrial membrane | monolysocardiolipin (1-16:0, 2-18:1, 4-18:1) + phosphatidylcholine (1-18:1, 2-18:1) <=> 1-acylglycerophosphocholine (18:1) + cardiolipin (1-16:0, 2-18:1, 3-18:1, 4-18:1) | cytoplasm | - | TAZ1 | -
MLCL (1-16:1, 2-18:1, 4-18:1):PC (1-18:1, 2-18:1) acyltransferase, mitochondrial membrane | monolysocardiolipin (1-16:1, 2-18:1, 4-18:1) + phosphatidylcholine (1-18:1, 2-18:1) <=> 1-acylglycerophosphocholine (18:1) + cardiolipin (1-16:1, 2-18:1, 3-18:1, 4-18:1) | cytoplasm | - | TAZ1 | -
lysoPC acyltransferase (1-18:1, 2-16:1), mitochondrial membrane | 1-acylglycerophosphocholine (18:1) + palmitoleoyl-CoA(4-) => phosphatidylcholine (1-18:1, 2-16:1) + CoA | cytoplasm | - | - | -
lysoPC acyltransferase (1-18:1, 2-18:1), mitochondrial membrane | 1-acylglycerophosphocholine (18:1) + oleoyl-CoA => phosphatidylcholine (1-18:1, 2-18:1) + CoA | cytoplasm | - | - | -
MLCL (1-16:1, 2-18:1, 4-18:1):PC (1-16:0, 2-18:1) acyltransferase, mitochondrial membrane | monolysocardiolipin (1-16:1, 2-18:1, 4-18:1) + phosphatidylcholine (1-16:0, 2-18:1) <=> 1-acylglycerophosphocholine (16:0) + cardiolipin (1-16:1, 2-18:1, 3-18:1, 4-18:1) | cytoplasm | - | TAZ1 | -
MLCL (2-18:1, 3-16:0, 4-16:1):PC (1-16:0, 2-18:1) acyltransferase, mitochondrial membrane | monolysocardiolipin (2-18:1, 3-16:0, 4-16:1) + phosphatidylcholine (1-16:0, 2-18:1) <=> 1-acylglycerophosphocholine (16:0) + cardiolipin (1-18:1, 2-18:1, 3-16:0, 4-16:1) | cytoplasm | - | TAZ1 | -
MLCL (2-18:1, 3-16:1, 4-16:1):PC (1-16:0, 2-18:1) acyltransferase, mitochondrial membrane | monolysocardiolipin (2-18:1, 3-16:1, 4-16:1) + phosphatidylcholine (1-16:0, 2-18:1) <=> 1-acylglycerophosphocholine (16:0) + cardiolipin (1-18:1, 2-18:1, 3-16:1, 4-16:1) | cytoplasm | - | TAZ1 | -
MLCL (2-18:1, 3-18:0, 4-16:1):PC (1-16:0, 2-18:1) acyltransferase, mitochondrial membrane | monolysocardiolipin (2-18:1, 3-18:0, 4-16:1) + phosphatidylcholine (1-16:0, 2-18:1) <=> 1-acylglycerophosphocholine (16:0) + cardiolipin (1-18:1, 2-18:1, 3-18:0, 4-16:1) | cytoplasm | - | TAZ1 | -
MLCL (2-18:1, 3-18:1, 4-16:1):PC (1-16:0, 2-18:1) acyltransferase, mitochondrial membrane | monolysocardiolipin (2-18:1, 3-18:1, 4-16:1) + phosphatidylcholine (1-16:0, 2-18:1) <=> 1-acylglycerophosphocholine (16:0) + cardiolipin (1-18:1, 2-18:1, 3-18:1, 4-16:1) | cytoplasm | - | TAZ1 | -
MLCL (2-18:1, 3-16:0, 4-18:1):PC (1-16:0, 2-18:1) acyltransferase, mitochondrial membrane | monolysocardiolipin (2-18:1, 3-16:0, 4-18:1) + phosphatidylcholine (1-16:0, 2-18:1) <=> 1-acylglycerophosphocholine (16:0) + cardiolipin (1-18:1, 2-18:1, 3-16:0, 4-18:1) | cytoplasm | - | TAZ1 | -
MLCL (2-18:1, 3-16:1, 4-18:1):PC (1-16:0, 2-18:1) acyltransferase, mitochondrial membrane | monolysocardiolipin (2-18:1, 3-16:1, 4-18:1) + phosphatidylcholine (1-16:0, 2-18:1) <=> 1-acylglycerophosphocholine (16:0) + cardiolipin (1-18:1, 2-18:1, 3-16:1, 4-18:1) | cytoplasm | - | TAZ1 | -
MLCL (1-16:0, 2-16:1, 4-18:1):PC (1-16:0, 2-18:1) acyltransferase, mitochondrial membrane | monolysocardiolipin (1-16:0, 2-16:1, 4-18:1) + phosphatidylcholine (1-16:0, 2-18:1) <=> 1-acylglycerophosphocholine (16:0) + cardiolipin (1-16:0, 2-16:1, 3-18:1, 4-18:1) | cytoplasm | - | TAZ1 | -
MLCL (1-16:1, 2-16:1, 4-18:1):PC (1-16:0, 2-18:1) acyltransferase, mitochondrial membrane | monolysocardiolipin (1-16:1, 2-16:1, 4-18:1) + phosphatidylcholine (1-16:0, 2-18:1) <=> 1-acylglycerophosphocholine (16:0) + cardiolipin (1-16:1, 2-16:1, 3-18:1, 4-18:1) | cytoplasm | - | TAZ1 | -
MLCL (1-18:0, 2-16:1, 4-18:1):PC (1-16:0, 2-18:1) acyltransferase, mitochondrial membrane | monolysocardiolipin (1-18:0, 2-16:1, 4-18:1) + phosphatidylcholine (1-16:0, 2-18:1) <=> 1-acylglycerophosphocholine (16:0) + cardiolipin (1-18:0, 2-16:1, 3-18:1, 4-18:1) | cytoplasm | - | TAZ1 | -
MLCL (1-18:1, 2-16:1, 4-18:1):PC (1-16:0, 2-18:1) acyltransferase, mitochondrial membrane | monolysocardiolipin (1-18:1, 2-16:1, 4-18:1) + phosphatidylcholine (1-16:0, 2-18:1) <=> 1-acylglycerophosphocholine (16:0) + cardiolipin (1-18:1, 2-16:1, 3-18:1, 4-18:1) | cytoplasm | - | TAZ1 | -
MLCL (1-16:0, 2-18:1, 4-18:1):PC (1-16:0, 2-18:1) acyltransferase, mitochondrial membrane | monolysocardiolipin (1-16:0, 2-18:1, 4-18:1) + phosphatidylcholine (1-16:0, 2-18:1) <=> 1-acylglycerophosphocholine (16:0) + cardiolipin (1-16:0, 2-18:1, 3-18:1, 4-18:1) | cytoplasm | - | TAZ1 | -
lysoPC acyltransferase (1-16:0, 2-16:1), mitochondrial membrane | 1-acylglycerophosphocholine (16:0) + palmitoleoyl-CoA(4-) => phosphatidylcholine (1-16:0, 2-16:1) + CoA | cytoplasm | - | - | -
lysoPC acyltransferase (1-16:0, 2-18:1), mitochondrial membrane | 1-acylglycerophosphocholine (16:0) + oleoyl-CoA => phosphatidylcholine (1-16:0, 2-18:1) + CoA | cytoplasm | - | - | -
MLCL (1-16:0, 2-18:1, 4-18:1):PC (1-16:1, 2-18:1) acyltransferase, mitochondrial membrane | monolysocardiolipin (1-16:0, 2-18:1, 4-18:1) + phosphatidylcholine (1-16:1, 2-18:1) <=> 1-acylglycerophosphocholine (16:1) + cardiolipin (1-16:0, 2-18:1, 3-18:1, 4-18:1) | cytoplasm | - | TAZ1 | -
MLCL (2-18:1, 3-16:0, 4-16:1):PC (1-16:1, 2-18:1) acyltransferase, mitochondrial membrane | monolysocardiolipin (2-18:1, 3-16:0, 4-16:1) + phosphatidylcholine (1-16:1, 2-18:1) <=> 1-acylglycerophosphocholine (16:1) + cardiolipin (1-18:1, 2-18:1, 3-16:0, 4-16:1) | cytoplasm | - | TAZ1 | -
MLCL (2-18:1, 3-16:1, 4-16:1):PC (1-16:1, 2-18:1) acyltransferase, mitochondrial membrane | monolysocardiolipin (2-18:1, 3-16:1, 4-16:1) + phosphatidylcholine (1-16:1, 2-18:1) <=> 1-acylglycerophosphocholine (16:1) + cardiolipin (1-18:1, 2-18:1, 3-16:1, 4-16:1) | cytoplasm | - | TAZ1 | -
MLCL (2-18:1, 3-18:0, 4-16:1):PC (1-16:1, 2-18:1) acyltransferase, mitochondrial membrane | monolysocardiolipin (2-18:1, 3-18:0, 4-16:1) + phosphatidylcholine (1-16:1, 2-18:1) <=> 1-acylglycerophosphocholine (16:1) + cardiolipin (1-18:1, 2-18:1, 3-18:0, 4-16:1) | cytoplasm | - | TAZ1 | -
MLCL (2-18:1, 3-18:1, 4-16:1):PC (1-16:1, 2-18:1) acyltransferase, mitochondrial membrane | monolysocardiolipin (2-18:1, 3-18:1, 4-16:1) + phosphatidylcholine (1-16:1, 2-18:1) <=> 1-acylglycerophosphocholine (16:1) + cardiolipin (1-18:1, 2-18:1, 3-18:1, 4-16:1) | cytoplasm | - | TAZ1 | -
MLCL (2-18:1, 3-16:0, 4-18:1):PC (1-16:1, 2-18:1) acyltransferase, mitochondrial membrane | monolysocardiolipin (2-18:1, 3-16:0, 4-18:1) + phosphatidylcholine (1-16:1, 2-18:1) <=> 1-acylglycerophosphocholine (16:1) + cardiolipin (1-18:1, 2-18:1, 3-16:0, 4-18:1) | cytoplasm | - | TAZ1 | -
MLCL (2-18:1, 3-16:1, 4-18:1):PC (1-16:1, 2-18:1) acyltransferase, mitochondrial membrane | monolysocardiolipin (2-18:1, 3-16:1, 4-18:1) + phosphatidylcholine (1-16:1, 2-18:1) <=> 1-acylglycerophosphocholine (16:1) + cardiolipin (1-18:1, 2-18:1, 3-16:1, 4-18:1) | cytoplasm | - | TAZ1 | -
MLCL (1-16:0, 2-16:1, 4-18:1):PC (1-16:1, 2-18:1) acyltransferase, mitochondrial membrane | monolysocardiolipin (1-16:0, 2-16:1, 4-18:1) + phosphatidylcholine (1-16:1, 2-18:1) <=> 1-acylglycerophosphocholine (16:1) + cardiolipin (1-16:0, 2-16:1, 3-18:1, 4-18:1) | cytoplasm | - | TAZ1 | -
MLCL (1-16:1, 2-16:1, 4-18:1):PC (1-16:1, 2-18:1) acyltransferase, mitochondrial membrane | monolysocardiolipin (1-16:1, 2-16:1, 4-18:1) + phosphatidylcholine (1-16:1, 2-18:1) <=> 1-acylglycerophosphocholine (16:1) + cardiolipin (1-16:1, 2-16:1, 3-18:1, 4-18:1) | cytoplasm | - | TAZ1 | -
MLCL (1-18:0, 2-16:1, 4-18:1):PC (1-16:1, 2-18:1) acyltransferase, mitochondrial membrane | monolysocardiolipin (1-18:0, 2-16:1, 4-18:1) + phosphatidylcholine (1-16:1, 2-18:1) <=> 1-acylglycerophosphocholine (16:1) + cardiolipin (1-18:0, 2-16:1, 3-18:1, 4-18:1) | cytoplasm | - | TAZ1 | -
MLCL (1-18:1, 2-16:1, 4-18:1):PC (1-16:1, 2-18:1) acyltransferase, mitochondrial membrane | monolysocardiolipin (1-18:1, 2-16:1, 4-18:1) + phosphatidylcholine (1-16:1, 2-18:1) <=> 1-acylglycerophosphocholine (16:1) + cardiolipin (1-18:1, 2-16:1, 3-18:1, 4-18:1) | cytoplasm | - | TAZ1 | -
MLCL (1-16:1, 2-18:1, 4-18:1):PC (1-16:1, 2-18:1) acyltransferase, mitochondrial membrane | monolysocardiolipin (1-16:1, 2-18:1, 4-18:1) + phosphatidylcholine (1-16:1, 2-18:1) <=> 1-acylglycerophosphocholine (16:1) + cardiolipin (1-16:1, 2-18:1, 3-18:1, 4-18:1) | cytoplasm | - | TAZ1 | -
lysoPC acyltransferase (1-16:1, 2-16:1), mitochondrial membrane | 1-acylglycerophosphocholine (16:1) + palmitoleoyl-CoA(4-) => phosphatidylcholine (1-16:1, 2-16:1) + CoA | cytoplasm | - | - | -
lysoPC acyltransferase (1-16:1, 2-18:1), mitochondrial membrane | 1-acylglycerophosphocholine (16:1) + oleoyl-CoA => phosphatidylcholine (1-16:1, 2-18:1) + CoA | cytoplasm | - | - | -
MLCL (1-16:1, 2-18:1, 4-18:1):PC (1-18:0, 2-18:1) acyltransferase, mitochondrial membrane | monolysocardiolipin (1-16:1, 2-18:1, 4-18:1) + phosphatidylcholine (1-18:0, 2-18:1) <=> 1-acylglycerophosphocholine (18:0) + cardiolipin (1-16:1, 2-18:1, 3-18:1, 4-18:1) | cytoplasm | - | TAZ1 | -
MLCL (1-16:0, 2-18:1, 4-18:1):PC (1-18:0, 2-18:1) acyltransferase, mitochondrial membrane | monolysocardiolipin (1-16:0, 2-18:1, 4-18:1) + phosphatidylcholine (1-18:0, 2-18:1) <=> 1-acylglycerophosphocholine (18:0) + cardiolipin (1-16:0, 2-18:1, 3-18:1, 4-18:1) | cytoplasm | - | TAZ1 | -
lysoPC acyltransferase (1-18:0, 2-16:1), mitochondrial membrane | 1-acylglycerophosphocholine (18:0) + palmitoleoyl-CoA(4-) => phosphatidylcholine (1-18:0, 2-16:1) + CoA | cytoplasm | - | - | -
lysoPC acyltransferase (1-18:0, 2-18:1), mitochondrial membrane | 1-acylglycerophosphocholine (18:0) + oleoyl-CoA => phosphatidylcholine (1-18:0, 2-18:1) + CoA | cytoplasm | - | - | -
CDP-diacylglycerol synthase (1-18:1, 2-16:1), mitochondrial membrane | CTP + H+ + phosphatidate (1-18:1, 2-16:1) <=> diphosphate + CDP-diacylglycerol (1-18:1, 2-16:1) | cytoplasm | - | CDS1 | -
CDP-diacylglycerol synthase (1-16:0, 2-18:1), mitochondrial membrane | CTP + H+ + phosphatidate (1-16:0, 2-18:1) <=> diphosphate + CDP-diacylglycerol (1-16:0, 2-18:1) | cytoplasm | - | CDS1 | -
CDP-diacylglycerol synthase (1-16:1, 2-18:1), mitochondrial membrane | CTP + H+ + phosphatidate (1-16:1, 2-18:1) <=> diphosphate + CDP-diacylglycerol (1-16:1, 2-18:1) | cytoplasm | - | CDS1 | -
CL synthase (1-16:1, 2-18:1, 3-16:0, 4-18:1), mitochondrial membrane | CDP-diacylglycerol (1-16:1, 2-18:1) + phosphatidylglycerol (1-16:0, 2-18:1) => 2 H+ + CMP + cardiolipin (1-16:1, 2-18:1, 3-16:0, 4-18:1) | cytoplasm | - | CRD1 | -
PS decarboxylase (1-16:0, 2-16:1), Golgi membrane | phosphatidyl-L-serine (1-16:0, 2-16:1) => CO2 + phosphatidylethanolamine (1-16:0, 2-16:1) | cytoplasm | - | PSD2 | -
PS decarboxylase (1-16:1, 2-16:1), Golgi membrane | phosphatidyl-L-serine (1-16:1, 2-16:1) => CO2 + phosphatidylethanolamine (1-16:1, 2-16:1) | cytoplasm | - | PSD2 | -
PS decarboxylase (1-18:0, 2-16:1), Golgi membrane | phosphatidyl-L-serine (1-18:0, 2-16:1) => CO2 + phosphatidylethanolamine (1-18:0, 2-16:1) | cytoplasm | - | PSD2 | -
PS decarboxylase (1-18:1, 2-16:1), Golgi membrane | phosphatidyl-L-serine (1-18:1, 2-16:1) => CO2 + phosphatidylethanolamine (1-18:1, 2-16:1) | cytoplasm | - | PSD2 | -
PS decarboxylase (1-16:0, 2-18:1), Golgi membrane | phosphatidyl-L-serine (1-16:0, 2-18:1) => CO2 + phosphatidylethanolamine (1-16:0, 2-18:1) | cytoplasm | - | PSD2 | -
PS decarboxylase (1-16:1, 2-18:1), Golgi membrane | phosphatidyl-L-serine (1-16:1, 2-18:1) => CO2 + phosphatidylethanolamine (1-16:1, 2-18:1) | cytoplasm | - | PSD2 | -
PS decarboxylase (1-18:0, 2-18:1), Golgi membrane | phosphatidyl-L-serine (1-18:0, 2-18:1) => CO2 + phosphatidylethanolamine (1-18:0, 2-18:1) | cytoplasm | - | PSD2 | -
PS decarboxylase (1-18:1, 2-18:1), Golgi membrane | phosphatidyl-L-serine (1-18:1, 2-18:1) => CO2 + phosphatidylethanolamine (1-18:1, 2-18:1) | cytoplasm | - | PSD2 | -
PS decarboxylase (1-16:0, 2-16:1), vacuolar membrane | phosphatidyl-L-serine (1-16:0, 2-16:1) => CO2 + phosphatidylethanolamine (1-16:0, 2-16:1) | cytoplasm | - | PSD2 | -
PS decarboxylase (1-16:1, 2-16:1), vacuolar membrane | phosphatidyl-L-serine (1-16:1, 2-16:1) => CO2 + phosphatidylethanolamine (1-16:1, 2-16:1) | cytoplasm | - | PSD2 | -
PS decarboxylase (1-18:0, 2-16:1), vacuolar membrane | phosphatidyl-L-serine (1-18:0, 2-16:1) => CO2 + phosphatidylethanolamine (1-18:0, 2-16:1) | cytoplasm | - | PSD2 | -
PS decarboxylase (1-18:1, 2-16:1), vacuolar membrane | phosphatidyl-L-serine (1-18:1, 2-16:1) => CO2 + phosphatidylethanolamine (1-18:1, 2-16:1) | cytoplasm | - | PSD2 | -
PS decarboxylase (1-16:0, 2-18:1), vacuolar membrane | phosphatidyl-L-serine (1-16:0, 2-18:1) => CO2 + phosphatidylethanolamine (1-16:0, 2-18:1) | cytoplasm | - | PSD2 | -
PS decarboxylase (1-16:1, 2-18:1), vacuolar membrane | phosphatidyl-L-serine (1-16:1, 2-18:1) => CO2 + phosphatidylethanolamine (1-16:1, 2-18:1) | cytoplasm | - | PSD2 | -
PS decarboxylase (1-18:0, 2-18:1), vacuolar membrane | phosphatidyl-L-serine (1-18:0, 2-18:1) => CO2 + phosphatidylethanolamine (1-18:0, 2-18:1) | cytoplasm | - | PSD2 | -
PS decarboxylase (1-18:1, 2-18:1), vacuolar membrane | phosphatidyl-L-serine (1-18:1, 2-18:1) => CO2 + phosphatidylethanolamine (1-18:1, 2-18:1) | cytoplasm | - | PSD2 | -
ethanolaminephosphotransferase (1-16:0, 2-16:1), ER membrane | diglyceride (1-16:0, 2-16:1) + CDP-ethanolamine => H+ + CMP + phosphatidylethanolamine (1-16:0, 2-16:1) | cytoplasm | - | EPT1 | -
PE methyltransferase (1-16:0, 2-16:1), ER membrane | phosphatidylethanolamine (1-16:0, 2-16:1) + S-adenosyl-L-methionine => H+ + S-adenosyl-L-homocysteine + phosphatidyl-N-methylethanolamine (1-16:0, 2-16:1) | cytoplasm | - | CHO2 or OPI3 | -
phosphatidyl-N-methylethanolamine methyltransferase (1-16:0, 2-16:1), ER membrane | S-adenosyl-L-methionine + phosphatidyl-N-methylethanolamine (1-16:0, 2-16:1) => H+ + S-adenosyl-L-homocysteine + phosphatidyl-N,N-dimethylethanolamine (1-16:0, 2-16:1) | cytoplasm | - | OPI3 | -
phosphatidyl-N,N-dimethylethanolamine methyltransferase (1-16:0, 2-16:1), ER membrane | S-adenosyl-L-methionine + phosphatidyl-N,N-dimethylethanolamine (1-16:0, 2-16:1) => H+ + S-adenosyl-L-homocysteine + phosphatidylcholine (1-16:0, 2-16:1) | cytoplasm | - | OPI3 | -
ethanolaminephosphotransferase (1-16:1, 2-16:1), ER membrane | diglyceride (1-16:1, 2-16:1) + CDP-ethanolamine => H+ + CMP + phosphatidylethanolamine (1-16:1, 2-16:1) | cytoplasm | - | EPT1 | -
PE methyltransferase (1-16:1, 2-16:1), ER membrane | S-adenosyl-L-methionine + phosphatidylethanolamine (1-16:1, 2-16:1) => H+ + S-adenosyl-L-homocysteine + phosphatidyl-N-methylethanolamine (1-16:1, 2-16:1) | cytoplasm | - | CHO2 or OPI3 | -
phosphatidyl-N-methylethanolamine methyltransferase (1-16:1, 2-16:1), ER membrane | S-adenosyl-L-methionine + phosphatidyl-N-methylethanolamine (1-16:1, 2-16:1) => H+ + S-adenosyl-L-homocysteine + phosphatidyl-N,N-dimethylethanolamine (1-16:1, 2-16:1) | cytoplasm | - | OPI3 | -
phosphatidyl-N,N-dimethylethanolamine methyltransferase (1-16:1, 2-16:1), ER membrane | S-adenosyl-L-methionine + phosphatidyl-N,N-dimethylethanolamine (1-16:1, 2-16:1) => H+ + S-adenosyl-L-homocysteine + phosphatidylcholine (1-16:1, 2-16:1) | cytoplasm | - | OPI3 | -
ethanolaminephosphotransferase (1-18:0, 2-16:1), ER membrane | diglyceride (1-18:0, 2-16:1) + CDP-ethanolamine => H+ + CMP + phosphatidylethanolamine (1-18:0, 2-16:1) | cytoplasm | - | EPT1 | -
PE methyltransferase (1-18:0, 2-16:1), ER membrane | S-adenosyl-L-methionine + phosphatidylethanolamine (1-18:0, 2-16:1) => H+ + S-adenosyl-L-homocysteine + phosphatidyl-N-methylethanolamine (1-18:0, 2-16:1) | cytoplasm | - | CHO2 or OPI3 | -
phosphatidyl-N-methylethanolamine methyltransferase (1-18:0, 2-16:1), ER membrane | S-adenosyl-L-methionine + phosphatidyl-N-methylethanolamine (1-18:0, 2-16:1) => H+ + S-adenosyl-L-homocysteine + phosphatidyl-N,N-dimethylethanolamine (1-18:0, 2-16:1) | cytoplasm | - | OPI3 | -
phosphatidyl-N,N-dimethylethanolamine methyltransferase (1-18:0, 2-16:1), ER membrane | S-adenosyl-L-methionine + phosphatidyl-N,N-dimethylethanolamine (1-18:0, 2-16:1) => H+ + S-adenosyl-L-homocysteine + phosphatidylcholine (1-18:0, 2-16:1) | cytoplasm | - | OPI3 | -
ethanolaminephosphotransferase (1-18:1, 2-16:1), ER membrane | diglyceride (1-18:1, 2-16:1) + CDP-ethanolamine => H+ + CMP + phosphatidylethanolamine (1-18:1, 2-16:1) | cytoplasm | - | EPT1 | -
PE methyltransferase (1-18:1, 2-16:1), ER membrane | S-adenosyl-L-methionine + phosphatidylethanolamine (1-18:1, 2-16:1) => H+ + S-adenosyl-L-homocysteine + phosphatidyl-N-methylethanolamine (1-18:1, 2-16:1) | cytoplasm | - | CHO2 or OPI3 | -
ethanolaminephosphotransferase (1-16:0, 2-18:1), ER membrane | diglyceride (1-16:0, 2-18:1) + CDP-ethanolamine => H+ + CMP + phosphatidylethanolamine (1-16:0, 2-18:1) | cytoplasm | - | EPT1 | -
PE methyltransferase (1-16:0, 2-18:1), ER membrane | S-adenosyl-L-methionine + phosphatidylethanolamine (1-16:0, 2-18:1) => H+ + S-adenosyl-L-homocysteine + phosphatidyl-N-methylethanolamine (1-16:0, 2-18:1) | cytoplasm | - | CHO2 or OPI3 | -
phosphatidyl-N-methylethanolamine methyltransferase (1-16:0, 2-18:1), ER membrane | S-adenosyl-L-methionine + phosphatidyl-N-methylethanolamine (1-16:0, 2-18:1) => H+ + S-adenosyl-L-homocysteine + phosphatidyl-N,N-dimethylethanolamine (1-16:0, 2-18:1) | cytoplasm | - | OPI3 | -
phosphatidyl-N,N-dimethylethanolamine methyltransferase (1-16:0, 2-18:1), ER membrane | S-adenosyl-L-methionine + phosphatidyl-N,N-dimethylethanolamine (1-16:0, 2-18:1) => H+ + S-adenosyl-L-homocysteine + phosphatidylcholine (1-16:0, 2-18:1) | cytoplasm | - | OPI3 | -
ethanolaminephosphotransferase (1-16:1, 2-18:1), ER membrane | diglyceride (1-16:1, 2-18:1) + CDP-ethanolamine => H+ + CMP + phosphatidylethanolamine (1-16:1, 2-18:1) | cytoplasm | - | EPT1 | -
PE methyltransferase (1-16:1, 2-18:1), ER membrane | S-adenosyl-L-methionine + phosphatidylethanolamine (1-16:1, 2-18:1) => H+ + S-adenosyl-L-homocysteine + phosphatidyl-N-methylethanolamine (1-16:1, 2-18:1) | cytoplasm | - | CHO2 or OPI3 | -
phosphatidyl-N-methylethanolamine methyltransferase (1-16:1, 2-18:1), ER membrane | S-adenosyl-L-methionine + phosphatidyl-N-methylethanolamine (1-16:1, 2-18:1) => H+ + S-adenosyl-L-homocysteine + phosphatidyl-N,N-dimethylethanolamine (1-16:1, 2-18:1) | cytoplasm | - | OPI3 | -
phosphatidyl-N,N-dimethylethanolamine methyltransferase (1-16:1, 2-18:1), ER membrane | S-adenosyl-L-methionine + phosphatidyl-N,N-dimethylethanolamine (1-16:1, 2-18:1) => H+ + S-adenosyl-L-homocysteine + phosphatidylcholine (1-16:1, 2-18:1) | cytoplasm | - | OPI3 | -
ethanolaminephosphotransferase (1-18:0, 2-18:1), ER membrane | diglyceride (1-18:0, 2-18:1) + CDP-ethanolamine => H+ + CMP + phosphatidylethanolamine (1-18:0, 2-18:1) | cytoplasm | - | EPT1 | -
PE methyltransferase (1-18:0, 2-18:1), ER membrane | S-adenosyl-L-methionine + phosphatidylethanolamine (1-18:0, 2-18:1) => H+ + S-adenosyl-L-homocysteine + phosphatidyl-N-methylethanolamine (1-18:0, 2-18:1) | cytoplasm | - | CHO2 or OPI3 | -
ethanolaminephosphotransferase (1-18:1, 2-18:1), ER membrane | diglyceride (1-18:1, 2-18:1) + CDP-ethanolamine => H+ + CMP + phosphatidylethanolamine (1-18:1, 2-18:1) | cytoplasm | - | EPT1 | -
PE methyltransferase (1-18:1, 2-18:1), ER membrane | S-adenosyl-L-methionine + phosphatidylethanolamine (1-18:1, 2-18:1) => H+ + S-adenosyl-L-homocysteine + phosphatidyl-N-methylethanolamine (1-18:1, 2-18:1) | cytoplasm | - | CHO2 or OPI3 | -
cholinephosphotransferase (1-16:0, 2-16:1), ER membrane | diglyceride (1-16:0, 2-16:1) + CDP-choline => H+ + CMP + phosphatidylcholine (1-16:0, 2-16:1) | cytoplasm | - | EPT1 or CPT1 | -
cholinephosphotransferase (1-16:1, 2-16:1), ER membrane | diglyceride (1-16:1, 2-16:1) + CDP-choline => H+ + CMP + phosphatidylcholine (1-16:1, 2-16:1) | cytoplasm | - | EPT1 or CPT1 | -
cholinephosphotransferase (1-18:0, 2-16:1), ER membrane | diglyceride (1-18:0, 2-16:1) + CDP-choline => H+ + CMP + phosphatidylcholine (1-18:0, 2-16:1) | cytoplasm | - | EPT1 or CPT1 | -
cholinephosphotransferase (1-18:1, 2-16:1), ER membrane | diglyceride (1-18:1, 2-16:1) + CDP-choline => H+ + CMP + phosphatidylcholine (1-18:1, 2-16:1) | cytoplasm | - | EPT1 or CPT1 | -
cholinephosphotransferase (1-16:0, 2-18:1), ER membrane | diglyceride (1-16:0, 2-18:1) + CDP-choline => H+ + CMP + phosphatidylcholine (1-16:0, 2-18:1) | cytoplasm | - | EPT1 or CPT1 | -
cholinephosphotransferase (1-16:1, 2-18:1), ER membrane | diglyceride (1-16:1, 2-18:1) + CDP-choline => H+ + CMP + phosphatidylcholine (1-16:1, 2-18:1) | cytoplasm | - | EPT1 or CPT1 | -
cholinephosphotransferase (1-18:0, 2-18:1), ER membrane | diglyceride (1-18:0, 2-18:1) + CDP-choline => H+ + CMP + phosphatidylcholine (1-18:0, 2-18:1) | cytoplasm | - | EPT1 or CPT1 | -
cholinephosphotransferase (1-18:1, 2-18:1), ER membrane | diglyceride (1-18:1, 2-18:1) + CDP-choline => H+ + CMP + phosphatidylcholine (1-18:1, 2-18:1) | cytoplasm | - | EPT1 or CPT1 | -
PGP phosphatase (1-16:0, 2-16:1), mitochondrial membrane | 3-(3-sn-phosphatidyl)-sn-glycerol 1-phosphate (1-16:0, 2-16:1) + H2O => 2 H+ + phosphatidylglycerol (1-16:0, 2-16:1) + phosphate | cytoplasm | - | GEP4 | -
PGP phosphatase (1-16:1, 2-16:1), mitochondrial membrane | 3-(3-sn-phosphatidyl)-sn-glycerol 1-phosphate (1-16:1, 2-16:1) + H2O => 2 H+ + phosphate + phosphatidylglycerol (1-16:1, 2-16:1) | cytoplasm | - | GEP4 | -
PGP phosphatase (1-18:1, 2-16:1), mitochondrial membrane | 3-(3-sn-phosphatidyl)-sn-glycerol 1-phosphate (1-18:1, 2-16:1) + H2O => 2 H+ + phosphate + phosphatidylglycerol (1-18:1, 2-16:1) | cytoplasm | - | GEP4 | -
PG phospholipase C (1-18:1, 2-16:1), mitochondrial membrane | H2O + phosphatidylglycerol (1-18:1, 2-16:1) => 2 H+ + glycerol 3-phosphate + diglyceride (1-18:1, 2-16:1) | cytoplasm | - | PGC1 | -
PGP phosphatase (1-16:0, 2-18:1), mitochondrial membrane | 3-(3-sn-phosphatidyl)-sn-glycerol 1-phosphate (1-16:0, 2-18:1) + H2O => 2 H+ + phosphate + phosphatidylglycerol (1-16:0, 2-18:1) | cytoplasm | - | GEP4 | -
PGP phosphatase (1-16:1, 2-18:1), mitochondrial membrane | 3-(3-sn-phosphatidyl)-sn-glycerol 1-phosphate (1-16:1, 2-18:1) + H2O => 2 H+ + phosphate + phosphatidylglycerol (1-16:1, 2-18:1) | cytoplasm | - | GEP4 | -
LPC phospholipase B (16:0), ER membrane | H2O + 1-acylglycerophosphocholine (16:0) => H+ + palmitate + sn-glycero-3-phosphocholine | cytoplasm | - | NTE1 | -
LPC phospholipase B (18:0), ER membrane | H2O + 1-acylglycerophosphocholine (18:0) => H+ + stearate + sn-glycero-3-phosphocholine | cytoplasm | - | NTE1 | -
PI phospholipase B (1-18:1, 2-16:1), cell envelope | 1-phosphatidyl-1D-myo-inositol (1-18:1, 2-16:1) + H2O => H+ + palmitoleate + 1-acylglycerophosphoinositol (18:1) | cytoplasm | - | PLB3 | -
LPI phospholipase B (18:1), cell envelope | H2O + 1-acylglycerophosphoinositol (18:1) => 2 H+ + oleate + 1-(sn-glycero-3-phospho)-1D-myo-inositol | cytoplasm | - | PLB3 | -
PI phospholipase B (1-18:1, 2-18:1), cell envelope | 1-phosphatidyl-1D-myo-inositol (1-18:1, 2-18:1) + H2O => H+ + oleate + 1-acylglycerophosphoinositol (18:1) | cytoplasm | - | PLB3 | -
PC phospholipase D (1-16:0, 2-16:1), cell envelope | H+ + phosphatidylcholine (1-16:0, 2-16:1) + H2O => choline + phosphatidate (1-16:0, 2-16:1) | cytoplasm | - | SPO14 | -
PC phospholipase D (1-16:1, 2-16:1), cell envelope | H+ + H2O + phosphatidylcholine (1-16:1, 2-16:1) => choline + phosphatidate (1-16:1, 2-16:1) | cytoplasm | - | SPO14 | -
PC phospholipase D (1-18:0, 2-16:1), cell envelope | H+ + H2O + phosphatidylcholine (1-18:0, 2-16:1) => choline + phosphatidate (1-18:0, 2-16:1) | cytoplasm | - | SPO14 | -
PC phospholipase D (1-18:1, 2-16:1), cell envelope | H+ + H2O + phosphatidylcholine (1-18:1, 2-16:1) => choline + phosphatidate (1-18:1, 2-16:1) | cytoplasm | - | SPO14 | -
PC phospholipase D (1-16:0, 2-18:1), cell envelope | H+ + H2O + phosphatidylcholine (1-16:0, 2-18:1) => choline + phosphatidate (1-16:0, 2-18:1) | cytoplasm | - | SPO14 | -
PC phospholipase D (1-16:1, 2-18:1), cell envelope | H+ + H2O + phosphatidylcholine (1-16:1, 2-18:1) => choline + phosphatidate (1-16:1, 2-18:1) | cytoplasm | - | SPO14 | -
PC phospholipase D (1-18:0, 2-18:1), cell envelope | H+ + H2O + phosphatidylcholine (1-18:0, 2-18:1) => choline + phosphatidate (1-18:0, 2-18:1) | cytoplasm | - | SPO14 | -
PC phospholipase D (1-18:1, 2-18:1), cell envelope | H+ + H2O + phosphatidylcholine (1-18:1, 2-18:1) => choline + phosphatidate (1-18:1, 2-18:1) | cytoplasm | - | SPO14 | -